# Cardiolipin Biosynthesis CL(16:0/21:0/i-24:0/i-24:0) (SMP0282130)

Organism: Mus musculus
Category: Metabolite Pathway / Metabolic

## Description
Cardiolipin (CL) is an important component of the inner mitochondrial membrane where it constitutes about 20% of the total lipid composition. It is essential for the optimal function of numerous enzymes that are involved in mitochondrial energy metabolism (Wikipedia). Cardiolipin biosynthesis occurs mainly in the mitochondria, but there also exists an alternative synthesis route for CDP-diacylglycerol that takes place in the endoplasmic reticulum. This second route may supplement this pathway. All membrane-localized enzymes are coloured dark green in the image. First, dihydroxyacetone phosphate (or glycerone phosphate) from glycolysis is used by the cytosolic enzyme glycerol-3-phosphate dehydrogenase [NAD(+)] to synthesize sn-glycerol 3-phosphate. Second, the mitochondrial outer membrane enzyme glycerol-3-phosphate acyltransferase esterifies an acyl-group to the sn-1 position of sn-glycerol 3-phosphate to form 1-acyl-sn-glycerol 3-phosphate (lysophosphatidic acid or LPA). Third, the enzyme 1-acyl-sn-glycerol-3-phosphate acyltransferase converts LPA into phosphatidic acid (PA or 1,2-diacyl-sn-glycerol 3-phosphate) by esterifying an acyl-group to the sn-2 position of the glycerol backbone. PA is then transferred to the inner mitochondrial membrane to continue cardiolipin synthesis. Fourth, magnesium-dependent phosphatidate cytidylyltransferase catalyzes the conversion of PA into CDP-diacylglycerol. Fifth, CDP-diacylglycerol--glycerol-3-phosphate 3-phosphatidyltransferase synthesizes phosphatidylglycerophosphate (PGP). Sixth, phosphatidylglycerophosphatase and protein-tyrosine phosphatase dephosphorylates PGP to form phosphatidylglycerol (PG). Last, cardiolipin synthase catalyzes the synthesis of cardiolipin by transferring a phosphatidyl group from a second CDP-diacylglycerol to PG. It requires a divalent metal cation cofactor.

## References
PMID 3027100, PMID 3755721, PMID 3015943, PMID 1721057, PMID 16682971, PMID 16141072